One subsystem of AGORA 1.03 Staphylococcus epidermidis ATCC 12228, a genome-scale metabolic model of Staphylococcus epidermidis ATCC 12228: 155 reactions and 112 genes.

1. Demand for ATP, Cytosolic
   ATP + H2O => ADP + H+ + phosphate  (cytosol)
   Genes: g.165.peg.2210

2. Pimelate exchange
   Pimelate <=>  (extracellular space)
   Genes: 176280.1.peg.182

3. DNA replication
   => DNA replication  (cytosol)
   Genes: g.165.peg.288 and g.165.peg.475 and (g.165.peg.869 or g.165.peg.1297) and unknown gene and g.165.peg.225 and g.165.peg.2245 and g.165.peg.2198 and g.165.peg.1355 and g.165.peg.983 and unknown gene and g.165.peg.1475 and g.165.peg.754 and g.165.peg.1135 and g.165.peg.159 and (g.165.peg.1715 or g.165.peg.40) and unknown gene and g.165.peg.797 and g.165.peg.495 and g.165.peg.848 and g.165.peg.148 and g.165.peg.369 and g.165.peg.2372 and g.165.peg.1651

4. Protein biosynthesis
   => Protein biosynthesis  (cytosol)
   Genes: g.165.peg.2108 and g.165.peg.245 and g.165.peg.2077 and g.165.peg.2385 and g.165.peg.177 and g.165.peg.738 and g.165.peg.796 and g.165.peg.820 and (g.165.peg.2270 or g.165.peg.715) and g.165.peg.254 and g.165.peg.325 and g.165.peg.1484 and g.165.peg.2374 and g.165.peg.532 and g.165.peg.1184 and g.165.peg.708 and g.165.peg.1024 and g.165.peg.407 and unknown gene and g.165.peg.504 and g.165.peg.428 and g.165.peg.727 and g.165.peg.457 and g.165.peg.1860 and g.165.peg.90 and g.165.peg.128 and g.165.peg.503 and g.165.peg.736 and g.165.peg.1384 and g.165.peg.330 and g.165.peg.426 and g.165.peg.2054 and g.165.peg.939 and g.165.peg.878 and g.165.peg.467 and g.165.peg.917 and g.165.peg.1926 and g.165.peg.526 and g.165.peg.1318 and g.165.peg.2123 and g.165.peg.700 and g.165.peg.746 and g.165.peg.298 and g.165.peg.357 and g.165.peg.1521 and g.165.peg.785 and g.165.peg.1791 and g.165.peg.904 and g.165.peg.2261 and g.165.peg.75 and g.165.peg.285 and g.165.peg.2023 and g.165.peg.1888 and g.165.peg.315 and (g.165.peg.1082 or g.165.peg.866 or g.165.peg.2326) and g.165.peg.117 and g.165.peg.302 and g.165.peg.2173 and g.165.peg.2147 and g.165.peg.1756 and g.165.peg.926 and g.165.peg.487 and unknown gene and g.165.peg.16 and g.165.peg.1760 and g.165.peg.18 and unknown gene and g.165.peg.2415 and g.165.peg.1608 and g.165.peg.421 and g.165.peg.959 and g.165.peg.1309 and g.165.peg.2024 and g.165.peg.705 and g.165.peg.68 and g.165.peg.489 and g.165.peg.11

5. RNA transcription
   => RNA transcription  (cytosol)
   Genes: g.165.peg.1867 and g.165.peg.1447 and unknown genes and g.165.peg.2111 and g.165.peg.316 and g.165.peg.945 and g.165.peg.2419 and g.165.peg.43 and g.165.peg.359 and g.165.peg.1323 and g.165.peg.2048 and g.165.peg.1033

Boundary reactions, cytosol, leaves the system: 5-Methylthio-D-ribose; 5-Deoxyadenosine; L-homocysteine.

Boundary reactions, cytosol, both ways: 4,5-dihydroxy-2,3-pentanedione; Produced biomass; Peptidoglycan polymer (n-1 subunits); Reduced glutathione.

Boundary reactions, extracellular space, both ways: 1,2-Diacyl-sn-glycerol (dioctadecanoyl, n-C18:0); 3-methyl-2-oxopentanoate; 4-Aminobenzoate; acetate; acetaldehyde; N-acetyl-D-glucosamine; (R)-Acetoin; Adenosine; 2-Oxoglutarate; D-alanine; L-alanine; L-alanyl-L-aspartate; L-alanyl-L-glutamine; L-alanyl-L-glutamate; L-alanylglycine; L-alanyl-L-histidine; L-alanyl-L-leucine; L-alanyl-L-threonine; Arbutin; L-argininium(1+); Arsenobetaine; L-asparagine; arsenite; arsenate; L-aspartate(1-); Biotin; calcium(2+); Cadmium; L-cysteinylglycine; Choline; Choline sulfate; Citrate; Chloride; carbon dioxide; Co2+; L-Carnitine; crotonobetaine; Cu2+; L-cysteine; Cytidine; 2-deoxyadenosine; Deoxycytidine; Deoxyguanosine; Diacetyl; Deoxyinosine; 2-deoxy-D-ribose; Deoxyuridine; ethanol; Fe2+; Fe3+; Ferrichrome; Formate; D-Fructose; D-Galactose; galactitol; D-Glucosamine; gamma-butyrobetaine; glycolaldehyde; D-glucose; D-gluconate; L-glutamine; L-glutamate(1-); Glycine; Glycyl-L-asparagine; Glycyl-L-aspartate; glycine betaine; Glycerol; Glycerol 3-phosphate; Gly-Cys; Glycyl-L-glutamine; Glycyl-L-glutamate; Glycylleucine; Glycyl-L-methionine; Glycylphenylalanine; Glycylproline; Glycyl-L-tyrosine; Guanine; proton; Water; Hydrogen sulfide; Hg2+; L-histidine; L-isoleucine; myo-inositol; Inosine; potassium; (R)-lactate; (S)-lactate; Lactose; L-leucine; L-lysinium(1+); (S)-malate(2-); Maltose; D-Mannose; D-Methionine; L-methionine; L-methionyl-L-alanine; L-methionine-R-sulfoxide; L-Methionine Sulfoxide; magnesium; Mn2+; D-Mannitol; Sodium; Nicotinate; Ammonium; Nitrite; Nitrate; O2; Ornithine; Lead; L-phenylalanine; Protoheme; hydrogenphosphate; propionate; Diphosphate; L-proline; Putrescine; Pyridoxamine; Pyridoxal; Pyridoxine; Ubiquinone-8; D-ribose; Riboflavin; Salicin; D-glucitol; D-serine; L-serine; Sulfite; sulfate; Spermidine; Succinate; Sucrose; Thiamin; L-threonine; Thymidine; Trehalose; L-tyrosine; uracil; Urea; Uridine; L-valine; Xanthine; Zinc.

Genes: g.165.peg.2210, 176280.1.peg.182, g.165.peg.288, g.165.peg.475, g.165.peg.869, g.165.peg.1297, g.165.peg.225, g.165.peg.2245, g.165.peg.2198, g.165.peg.1355, g.165.peg.983, g.165.peg.1475, g.165.peg.754, g.165.peg.1135, g.165.peg.159, g.165.peg.1715, g.165.peg.40, g.165.peg.797, g.165.peg.495, g.165.peg.848, g.165.peg.148, g.165.peg.369, g.165.peg.2372, g.165.peg.1651, g.165.peg.2108, g.165.peg.245, g.165.peg.2077, g.165.peg.2385, g.165.peg.177, g.165.peg.738, g.165.peg.796, g.165.peg.820, g.165.peg.2270, g.165.peg.715, g.165.peg.254, g.165.peg.325, g.165.peg.1484, g.165.peg.2374, g.165.peg.532, g.165.peg.1184, g.165.peg.708, g.165.peg.1024, g.165.peg.407, g.165.peg.504, g.165.peg.428, g.165.peg.727, g.165.peg.457, g.165.peg.1860, g.165.peg.90, g.165.peg.128, g.165.peg.503, g.165.peg.736, g.165.peg.1384, g.165.peg.330, g.165.peg.426, g.165.peg.2054, g.165.peg.939, g.165.peg.878, g.165.peg.467, g.165.peg.917, g.165.peg.1926, g.165.peg.526, g.165.peg.1318, g.165.peg.2123, g.165.peg.700, g.165.peg.746, g.165.peg.298, g.165.peg.357, g.165.peg.1521, g.165.peg.785, g.165.peg.1791, g.165.peg.904, g.165.peg.2261, g.165.peg.75, g.165.peg.285, g.165.peg.2023, g.165.peg.1888, g.165.peg.315, g.165.peg.1082, g.165.peg.866, g.165.peg.2326, g.165.peg.117, g.165.peg.302, g.165.peg.2173, g.165.peg.2147, g.165.peg.1756, g.165.peg.926, g.165.peg.487, g.165.peg.16, g.165.peg.1760, g.165.peg.18, g.165.peg.2415, g.165.peg.1608, g.165.peg.421, g.165.peg.959, g.165.peg.1309, g.165.peg.2024, g.165.peg.705, g.165.peg.68, g.165.peg.489, g.165.peg.11, g.165.peg.1867, g.165.peg.1447, g.165.peg.2111, g.165.peg.316, g.165.peg.945, g.165.peg.2419, g.165.peg.43, g.165.peg.359, g.165.peg.1323, g.165.peg.2048, g.165.peg.1033

Subsystem: Exchange/demand reaction